A KEGG organism pathway
Organism: Bacillus subtilis PY79 (Prokaryotes > Bacteria > Bacilli > Bacillus)
Projected from a reference pathway through KEGG orthologs, so not all of it need apply to this organism.
Only part of this genome's gene assignments is listed here.

## Genes
* U712_08500: Flagellar basal-body rod protein flgB [K02387]
* U712_08505: Flagellar basal-body rod protein flgC [K02388]
* U712_08550: FlaA locus uncharacterized protein ylxG [K02389]
* U712_08555: Flagellar basal-body rod protein flgG [K02390]
* U712_18290: Flagellar hook-basal body complex protein flhO [K02391]
* U712_18285: Flagellar hook-basal body complex protein flhP [K02392]
* U712_17755: Flagellar hook-associated protein 1 [K02396]
* U712_17750: Flagellar hook-associated protein 3 [K02397]
* U712_17765: Negative regulator of flagellin synthesis [K02398]
* U712_08610: Flagellar biosynthesis protein flhA [K02400]
* U712_08605: Flagellar biosynthetic protein flhB [K02401]
* U712_08650: RNA polymerase sigma-D factor [K02405]
* U712_17610: Putative flagellin yvzB [K02406]
* U712_17730: Flagellin [K02406]
* U712_17720: Flagellar hook-associated protein 2 [K02407]
* U712_08510: Flagellar hook-basal body complex protein FliE [K02408]
* U712_08515: Flagellar M-ring protein [K02409]
* U712_08520: Flagellar motor switch protein FliG [K02410]
* U712_08525: putative flagellar assembly protein fliH [K02411]
* U712_08530: Flagellum-specific ATP synthase [K02412; EC 7.4.2.8]
* U712_08535: Flagellar FliJ protein [K02413]
* U712_08545: putative flagellar hook-length control protein [K02414]
* U712_08565: Flagellar protein FliL [K02415]
* U712_08570: Flagellar motor switch protein FliM [K02416]
* U712_08575: Flagellar motor switch phosphatase FliY [K02417]
* U712_08585: Flagellar biosynthetic protein fliZ [K02418]
* U712_08590: Flagellar biosynthetic protein fliP [K02419]
* U712_08595: Flagellar biosynthetic protein FliQ [K02420]
* U712_08600: Flagellar biosynthetic protein fliR [K02421]
* U712_17715: Flagellar protein fliS [K02422]
* U712_17710: Flagellar protein FliT [K02423]
* U712_01745: putative ABC transporter extracellular-binding protein yckB [K02424]
* U712_01870: L-cystine-binding protein tcyA [K02424]
* U712_07155: Motility protein A [K02556]
* U712_14765: Uncharacterized protein YtxD [K02556]
* U712_07150: Motility protein B [K02557]
* U712_14760: Uncharacterized protein YtxE [K02557]
* U712_17115: RNA polymerase sigma-54 factor [K03092]

This pathway is Flagellar assembly - Bacillus subtilis PY79.
KEGG pathway bsp02040
Class: Cellular Processes > Cell motility
